Methanococcus_maripaludis_S2_SEED_model (marichards/methanococcus): Propanoate metabolism
Organism: Methanococcus maripaludis S2
3 reactions and 1 gene.
The model file names no subsystems; reactions are grouped by the subsystem or pathway that their identifiers have in BiGG, VMH, KEGG or MetaCyc, so a group may be only a fragment of its pathway.

- CoA + Propionyladenylate -> Propionyl-CoA + AMP in the cytosol. Propinol adenylate:CoA ligase (AMP-forming) (EC 6.2.1.1), encoded by fig|267377.1.peg.148.
- ATP + Propionate + CoA <-> Propionyl-CoA + Phosphate + ADP in the cytosol. Propanoate:CoA ligase (ADP-forming) (EC 6.2.1.13), encoded by unknown gene and fig|267377.1.peg.148.
- PPi + Propionyladenylate -> H+ + ATP + Propionate in the cytosol. Propanoate:CoA ligase (AMP-forming) (EC 6.2.1.1), encoded by fig|267377.1.peg.148.